One subsystem of ModelinRefCondition_sl2a6o_c (bgoli/cbmpy-dev), a genome-scale metabolic model of an organism or community that the file does not name: 3 reactions.
The model file names no subsystems; reactions are grouped by the subsystem or pathway that their identifiers have in BiGG, VMH, KEGG or MetaCyc, so a group may be only a fragment of its pathway.

reaction | equation | compartment | EC | gene rule | PMID
2C-methyl-D-erythritol 2,4 cyclodiphosphate dehydratase | Nicotinamide adenine dinucleotide phosphate - reduced + 2-C-methyl-D-erythritol 2,4-cyclodiphosphate → H2O + Nicotinamide adenine dinucleotide phosphate + 1-hydroxy-2-methyl-2-(E)-butenyl 4-diphosphate | cytosol | - | - | -
1-hydroxy-2-methyl-2-(E)-butenyl 4-diphosphate reductase (ipdp) | H+ + Nicotinamide adenine dinucleotide phosphate - reduced + 1-hydroxy-2-methyl-2-(E)-butenyl 4-diphosphate → H2O + Nicotinamide adenine dinucleotide phosphate + Isopentenyl diphosphate | cytosol | 1.17.1.2 | - | -
1-hydroxy-2-methyl-2-(E)-butenyl 4-diphosphate reductase (dmpp) | H+ + Nicotinamide adenine dinucleotide phosphate - reduced + 1-hydroxy-2-methyl-2-(E)-butenyl 4-diphosphate → H2O + Nicotinamide adenine dinucleotide phosphate + Dimethylallyl diphosphate | cytosol | 1.17.1.2 | - | -

Subsystem: Terpenoid backbone biosynthesis